AGORA2 Helicobacter pylori Hp M6: Lipopolysaccharide biosynthesis
Organism: Helicobacter pylori Hp M6
31 reactions and 22 genes.
Reactions are grouped by the subsystem they have in other AGORA2 strains.

1. 3-deoxy-D-manno-octulosonic-acid 8-phosphate synthease, reversible, EC 2.5.1.55
   D-Arabinose 5-phosphate + H2O + Phosphoenolpyruvate <=> 3-Deoxy-D-manno-octulosonate 8-phosphate + phosphate  (cytoplasm)
   Genes: AYS15_RS01495
   MetaNetX MNXR3176

2. 3-deoxy-manno-octulosonate-8-phosphatase, EC 3.1.3.45
   H2O + 3-Deoxy-D-manno-octulosonate 8-phosphate => 3-Deoxy-D-manno-2-octulosonate + phosphate  (cytoplasm)
   Genes: WP_000593714.1 or AYS15_RS01395
   MetaNetX MNXR3175

3. 3-deoxy-manno-octulosonate cytidylyltransferase, EC 2.7.7.38
   CTP + 3-Deoxy-D-manno-2-octulosonate => CMP-3-deoxy-D-manno-octulosonate + Diphosphate  (cytoplasm)
   Genes: AYS15_RS02600 or WP_000656956.1 or AYS15_RS02525 or AYS15_RS07975 or AYS15_RS06410
   MetaNetX MNXR69298

4. 3-deoxy-D-manno-octulosonic acid transferase, EC 2.4.99.13
   CMP-3-deoxy-D-manno-octulosonate + KDO-lipid IV(A) <=> CMP + H+ + KDO(2)-lipid IV(A)  (cytoplasm)
   MetaNetX MNXR3620

5. Endotoxin Synthesis (lauroyl transferase), EC 2.3.1.-
   Dodecanoyl-ACP (n-C12:0ACP) + KDO(2)-lipid IV(A) => acyl carrier protein + KDO(2)-lipid IV(A) with laurate  (cytoplasm)
   Genes: AYS15_RS02850
   MetaNetX MNXR37169

6. Endotoxin Synthesis (myristoyl transferase), EC 2.3.1.-
   KDO(2)-lipid IV(A) with laurate + Myristoyl-ACP (n-C14:0ACP) => acyl carrier protein + KDO(2)-lipid (A)  (cytoplasm)
   MetaNetX MNXR26675

7. heptosyltransferase I (LPS core synthesis), EC 2.4.1.-
   ADP-L-glycero-D-manno-heptose + KDO(2)-lipid (A) => ADP + H+ + heptosyl-kdo2-lipidA  (cytoplasm)
   Genes: WP_000684625.1 or AYS15_RS02845
   MetaNetX MNXR2941

8. heptosyltransferase II (LPS core synthesis), EC 2.4.1.-
   ADP-L-glycero-D-manno-heptose + heptosyl-kdo2-lipidA => ADP + H+ + heptosyl-heptosyl-kdo2-lipidA  (cytoplasm)
   Genes: AYS15_RS06890 or AYS15_RS07390
   MetaNetX MNXR2942

9. LPS heptose kinase I (LPS core synthesis), EC 2.7.1.166
   ATP + heptosyl-heptosyl-kdo2-lipidA => ADP + H+ + phospho-heptosyl-heptosyl-kdo2-lipidA  (cytoplasm)
   MetaNetX MNXR69227

10. heptosyltransferase III (LPS core synthesis), EC 2.4.1.-
   ADP-L-glycero-D-manno-heptose + phospho-heptosyl-heptosyl-kdo2-lipidA => ADP + H+ + heptosyl-phospho-heptosyl-heptosyl-kdo2-lipidA  (cytoplasm)
   MetaNetX MNXR83108

11. LPS heptose kinase II (LPS core synthesis), EC 2.7.1.167
   ATP + heptosyl-phospho-heptosyl-heptosyl-kdo2-lipidA => ADP + H+ + phospho-heptosyl-phospho-heptosyl-heptosyl-kdo2-lipidA  (cytoplasm)
   MetaNetX MNXR69228

12. 3-deoxy-D-manno-octulosonic acid transferase III (LPS core biosynthesis), EC 2.4.99.12
   CMP-3-deoxy-D-manno-octulosonate + phospho-heptosyl-phospho-heptosyl-heptosyl-kdo2-lipidA => CMP + H+ + kdo-phospho-heptosyl-phospho-heptosyl-heptosyl-kdo2-lipidA  (cytoplasm)
   MetaNetX MNXR69478

13. rhamnosyltransferase I (LPS core biosynthesis), EC 2.4.1.-
   dTDP-L-rhamnose + kdo-phospho-heptosyl-phospho-heptosyl-heptosyl-kdo2-lipidA => dTDP + H+ + inner core oligosaccharide lipid A (E coli)  (cytoplasm)
   MetaNetX MNXR94267

14. glucosyltransferase I (LPS core synthesis), EC 2.4.1.-
   inner core oligosaccharide lipid A (E coli) + UDPglucose => glucosyl-inner core oligosaccharide lipid A + H+ + UDP  (cytoplasm)
   MetaNetX MNXR94192

15. galactosyltransferase I (LPS core synthesis), EC 2.4.1.-
   glucosyl-inner core oligosaccharide lipid A + UDPglucose => galactosyl-glucosyl-inner core oligosaccharide lipid A + H+ + UDP  (cytoplasm)
   MetaNetX MNXR69104

16. glucosyltransferase II (LPS core synthesis), EC 2.4.1.-
   galactosyl-glucosyl-inner core oligosaccharide lipid A + UDPglucose => glucosyl-galactosyl-glucosyl-inner core oligosaccharide lipid A + H+ + UDP  (cytoplasm)
   MetaNetX MNXR69158

17. glucosyltransferase III (LPS core synthesis), EC 2.4.1.-
   glucosyl-galactosyl-glucosyl-inner core oligosaccharide lipid A + UDPglucose => glucosyl-glucosyl-galactosyl-glucosyl-inner core oligosaccharide lipid A + H+ + UDP  (cytoplasm)
   MetaNetX MNXR69159

18. heptosyltransferase IV (LPS core synthesis), EC 2.4.1.56
   ADP-L-glycero-D-manno-heptose + glucosyl-glucosyl-galactosyl-glucosyl-inner core oligosaccharide lipid A => ADP + core oligosaccharide lipid A + H+  (cytoplasm)
   MetaNetX MNXR83109

19. 3-deoxy-D-manno-octulosonic acid transferase, EC 2.4.99.12
   CMP-3-deoxy-D-manno-octulosonate + 2,3,23-Tetrakis(beta-hydroxymyristoyl)-D-glucosaminyl-1,6-beta-D-glucosamine 1,4-bisphosphate => CMP + H+ + KDO-lipid IV(A)  (cytoplasm)
   MetaNetX MNXR3619

20. 3-Deoxy-D-manno-octulosonate synthase, EC 4.1.2.23
   D-Arabinose + Pyruvate => 3-Deoxy-D-manno-2-octulosonate  (cytoplasm)
   MetaNetX MNXR7083

21. sedoheptulose 7-phosphate isomerase (reversible), EC 5.3.1.-
   Sedoheptulose 7-phosphate <=> D-Glycero-D-manno-heptose 7-phosphate  (cytoplasm)
   MetaNetX MNXR19002

22. D-glycero-D-manno-heptose 7-phosphate kinase, EC 2.7.1.167, 2.7.7.70
   ATP + D-Glycero-D-manno-heptose 7-phosphate => ADP + D-Glycero-D-manno-heptose 1,7-bisphosphate + H+  (cytoplasm)
   MetaNetX MNXR58824

23. D-glycero-D-manno-heptose 1,7-bisphosphate phosphatase, EC 3.1.3.82, 3.1.3.83
   D-Glycero-D-manno-heptose 1,7-bisphosphate + H2O => D-Glycero-D-manno-heptose 1-phosphate + phosphate  (cytoplasm)
   Genes: AYS15_RS05615
   MetaNetX MNXR2786

24. D-glycero-D-manno-hepose 1-phosphate adenyltransferase, EC 2.7.1.167, 2.7.7.70
   ATP + D-Glycero-D-manno-heptose 1-phosphate + H+ => ADP-D-glycero-D-manno-heptose + Diphosphate  (cytoplasm)
   MetaNetX MNXR74523

25. ADP-D-glycero-D-manno-heptose epimerase, EC 5.1.3.20
   ADP-D-glycero-D-manno-heptose => ADP-L-glycero-D-manno-heptose  (cytoplasm)
   Genes: AYS15_RS05610
   MetaNetX MNXR74422

26. dTDP-4-dehydrorhamnose reductase, reversible, EC 1.1.1.133
   dTDP-4-dehydro-6-deoxy-L-mannose(2-) + H+ + NADPH <=> dTDP-L-rhamnose + NADP+  (cytoplasm)
   MetaNetX MNXR69950

27. UDP-3-O-acetylglucosamine deacetylase, EC 3.5.1.108
   H2O + UDP-3-O-(3-hydroxytetradecanoyl)-N-acetylglucosamine => Acetate + UDP-3-O-(3-hydroxytetradecanoyl)-D-glucosamine  (cytoplasm)
   Genes: AYS15_RS03410 or WP_000815280.1
   MetaNetX MNXR56025

28. UDP-3-O-(3-hydroxymyristoyl)glucosamine acyltransferase, EC 2.3.1.191
   (R)-3-Hydroxytetradecanoyl-[acyl-carrier protein] + UDP-3-O-(3-hydroxytetradecanoyl)-D-glucosamine => acyl carrier protein + H+ + UDP-2,3-bis(3-hydroxytetradecanoyl)glucosamine  (cytoplasm)
   Genes: AYS15_RS02430
   MetaNetX MNXR38093

29. Lipid A disaccaride synthase, EC 2.4.1.182
   2,3-Bis(3-hydroxytetradecanoyl)-beta-D-glucosaminyl 1-phosphate + UDP-2,3-bis(3-hydroxytetradecanoyl)glucosamine => H+ + Lipid A Disaccharide + UDP  (cytoplasm)
   Genes: WP_001142258.1 or AYS15_RS05650
   MetaNetX MNXR55674

30. Tetraacyldisaccharide 4kinase, EC 2.7.1.130
   ATP + Lipid A Disaccharide => ADP + H+ + 2,3,23-Tetrakis(beta-hydroxymyristoyl)-D-glucosaminyl-1,6-beta-D-glucosamine 1,4-bisphosphate  (cytoplasm)
   Genes: WP_000833974.1 or AYS15_RS03095
   MetaNetX MNXR5010

31. UDP-sugar hydrolase, EC 3.6.1.45
   H2O + UDP-2,3-bis(3-hydroxytetradecanoyl)glucosamine => 2 H+ + 2,3-Bis(3-hydroxytetradecanoyl)-beta-D-glucosaminyl 1-phosphate + UMP  (cytoplasm)
   MetaNetX MNXR5314